Eramosum.tcds.top3.gramPosN.cim8.manual (NoraBeier/cAAMsGEMs_of_SIHUMIx): Alternate Carbon Metabolism
Organism: an organism or community that the file does not name
61 reactions and 69 genes.
The model file names no subsystems; reactions are grouped by the subsystem or pathway that their identifiers have in BiGG, VMH, KEGG or MetaCyc, so a group may be only a fragment of its pathway.

reaction | equation | compartment | EC | gene rule | PMID
AB6PGH: Arbutin 6-phosphate glucohydrolase | Arbutin 6-phosphate + H2O => D-Glucose 6-phosphate + Hydroquinone | cytosol | 3.2.1.86 | lcl_CP036346_1_prot_QMW74773_1_1710 or lcl_CP036346_1_prot_QMW75030_1_1971 or lcl_CP036346_1_prot_QMW75032_1_1973 or lcl_CP036346_1_prot_QMW75235_1_2181 or lcl_CP036346_1_prot_QMW75702_1_2660 or lcl_CP036346_1_prot_QMW75840_1_2802 or (lcl_CP036346_1_prot_QMW74766_1_1703 and lcl_CP036346_1_prot_QMW74773_1_1710) | -
PGMT: Phosphoglucomutase | D-Glucose 1-phosphate <=> D-Glucose 6-phosphate | cytosol | 5.4.2.2, 5.4.2.5, 5.4.2.8 | lcl_CP036346_1_prot_QMW74736_1_1671 or lcl_CP036346_1_prot_QMW75709_1_2667 | -
ACM6PH: N-acetylmuramate 6-phosphate hydrolase | N-acetylmuramate 6-phosphate + H2O => N-Acetyl-D-glucosamine 6-phosphate + D-Lactate | cytosol | 4.2.1.126 | lcl_CP036346_1_prot_QMW73238_1_104 | -
AGDC: N-acetylglucosamine-6-phosphate deacetylase | N-Acetyl-D-glucosamine 6-phosphate + H2O => Acetate + D-Glucosamine 6-phosphate | cytosol | 3.5.1.25 | lcl_CP036346_1_prot_QMW74252_1_1164 or lcl_CP036346_1_prot_QMW74539_1_1462 | -
G6PDA: Glucosamine-6-phosphate deaminase | D-Glucosamine 6-phosphate + H2O => D-Fructose 6-phosphate + Ammonium | cytosol | 3.5.99.6 | lcl_CP036346_1_prot_QMW74161_1_1067 | -
F6PP: D-fructose 6-phosphate phosphatase | D-Fructose 6-phosphate + H2O => D-Fructose + Phosphate | cytosol | - | lcl_CP036346_1_prot_QMW74040_1_942 or lcl_CP036346_1_prot_QMW74248_1_1160 or lcl_CP036346_1_prot_QMW75299_1_2248 or lcl_CP036346_1_prot_QMW75942_1_2909 | -
HEX7: Hexokinase (D-fructose:ATP) | ATP + D-Fructose => ADP + D-Fructose 6-phosphate + H+ | cytosol | 2.7.1.1, 2.7.1.4 | lcl_CP036346_1_prot_QMW73908_1_797 | -
MAN6PI: Mannose-6-phosphate isomerase | D-Mannose 6-phosphate <=> D-Fructose 6-phosphate | cytosol | 5.3.1.8 | lcl_CP036346_1_prot_QMW74999_1_1940 or lcl_CP036346_1_prot_QMW75829_1_2791 | -
SBTPD: Sorbitol-6-phosphate dehydrogenase | NAD+ + D-Sorbitol 6-phosphate <=> D-Fructose 6-phosphate + H+ + NADH | cytosol | 1.1.1.140 | - | -
AMANAPEr: N-acetylmannosamine 6-phosphate epimerase | N-Acetyl-D-mannosamine 6-phosphate <=> N-Acetyl-D-glucosamine 6-phosphate | cytosol | 5.1.3.9 | lcl_CP036346_1_prot_QMW73191_1_57 or lcl_CP036346_1_prot_QMW75412_1_2364 | -
ASCBPL: L-ascorbate 6-phosphate lactonase | L-ascorbate-6-phosphate + H2O => 3-keto-L-gulonate-6-phosphate + H+ | cytosol | 3.1.1.- | - | -
KG6PDC: 3-keto-L-gulonate 6-phosphate decarboxylase | 3-keto-L-gulonate-6-phosphate + H+ => CO2 + L-Xylulose 5-phosphate | cytosol | 4.1.1.85 | - | -
X5PL3E: L-xylulose 5-phosphate 3-epimerase | L-Xylulose 5-phosphate => L-Ribulose 5-phosphate | cytosol | 5.-.-.-, 5.1.3.22 | - | -
RBP4E: L-ribulose-phosphate 4-epimerase | L-Ribulose 5-phosphate <=> D-Xylulose 5-phosphate | cytosol | 5.1.3.4 | lcl_CP036346_1_prot_QMW73890_1_779 | -
BGLA1: 6-phospho-beta-glucosidase | 6-Phospho-beta-D-glucosyl-(1,4)-D-glucose + H2O => D-Glucose 6-phosphate + D-Glucose | cytosol | - | lcl_CP036346_1_prot_QMW74444_1_1361 or lcl_CP036346_1_prot_QMW74766_1_1703 or lcl_CP036346_1_prot_QMW74773_1_1710 or lcl_CP036346_1_prot_QMW75030_1_1971 or lcl_CP036346_1_prot_QMW75032_1_1973 or lcl_CP036346_1_prot_QMW75840_1_2802 | -
CDGUNPD: 3,5-cyclic-nucleotide phosphodiesterase | Cyclic diguanosine monophosphate + H2O => 5-Phosphoguanylyl(3->5)guanosine + H+ | cytosol | - | lcl_CP036346_1_prot_QMW73185_1_51 or lcl_CP036346_1_prot_QMW73801_1_687 or lcl_CP036346_1_prot_QMW73826_1_713 or lcl_CP036346_1_prot_QMW74454_1_1371 or lcl_CP036346_1_prot_QMW74951_1_1892 or lcl_CP036346_1_prot_QMW75205_1_2150 or lcl_CP036346_1_prot_QMW75571_1_2526 or lcl_CP036346_1_prot_QMW75622_1_2580 or lcl_CP036346_1_prot_QMW75991_1_2961 | -
DC6PH: Diacetylchitobiose-6-phosphate hydrolase | Diacetylchitobiose-6-phosphate + H2O => N-Acetyl-D-glucosamine 6-phosphate + N-Acetyl-D-glucosamine | cytosol | - | lcl_CP036346_1_prot_QMW75307_1_2256 | -
DRBK: Deoxyribokinase | ATP + Deoxyribose => 2-Deoxy-D-ribose 5-phosphate + ADP + H+ | cytosol | 2.7.1.15 | lcl_CP036346_1_prot_QMW74298_1_1211 | -
DRPA: Deoxyribose-phosphate aldolase | 2-Deoxy-D-ribose 5-phosphate => Acetaldehyde + Glyceraldehyde 3-phosphate | cytosol | 4.1.2.4 | lcl_CP036346_1_prot_QMW73904_1_793 or lcl_CP036346_1_prot_QMW75958_1_2926 | -
GAPP: Glyceraldehyde-3-phosphate phosphatase | Glyceraldehyde 3-phosphate + H2O => D-Glyceraldehyde + Phosphate | cytosol | - | lcl_CP036346_1_prot_QMW75239_1_2185 | -
ALCD19: Alcohol dehydrogenase (glycerol) | D-Glyceraldehyde + H+ + NADH <=> Glycerol + NAD+ | cytosol | 1.1.1.21, 1.1.1.72 | lcl_CP036346_1_prot_QMW75634_1_2592 | -
TGBPA: Tagatose-bisphosphate aldolase | D-Tagatose 1,6-biphosphate <=> Dihydroxyacetone phosphate + Glyceraldehyde 3-phosphate | cytosol | 4.1.2.40 | - | -
ALKP: Alkaline phosphatase | Dihydroxyacetone phosphate + H2O => Dihydroxyacetone + Phosphate | cytosol | 3.1.3.1, 3.1.3.2 | lcl_CP036346_1_prot_QMW75966_1_2934 | -
G3PD2: Glycerol-3-phosphate dehydrogenase (NADP) | Glycerol 3-phosphate + NADP+ <=> Dihydroxyacetone phosphate + H+ + NADPH | cytosol | 1.1.1.94 | lcl_CP036346_1_prot_QMW74060_1_964 | -
PPM2: Phosphopentomutase 2 (deoxyribose) | 2-Deoxy-D-ribose 1-phosphate <=> 2-Deoxy-D-ribose 5-phosphate | cytosol | 5.4.2.7 | lcl_CP036346_1_prot_QMW74584_1_1508 | -
F1PP: D-fructose 1-phosphate phosphatase | D-Fructose 1-phosphate + H2O => D-Fructose + Phosphate | cytosol | - | lcl_CP036346_1_prot_QMW74040_1_942 or lcl_CP036346_1_prot_QMW75299_1_2248 or lcl_CP036346_1_prot_QMW75942_1_2909 | -
FFSD: Beta-fructofuranosidase | H2O + Sucrose 6-phosphate => D-Fructose + D-Glucose 6-phosphate | cytosol | 3.2.1.26 | lcl_CP036346_1_prot_QMW73914_1_803 or lcl_CP036346_1_prot_QMW75218_1_2163 | -
FRUK: Fructose-1-phosphate kinase | ATP + D-Fructose 1-phosphate => ADP + D-Fructose 1,6-bisphosphate + H+ | cytosol | 2.7.1.56 | lcl_CP036346_1_prot_QMW73806_1_692 | -
G3PT: Glycerol-3-phosphatase | Glycerol 3-phosphate + H2O => Glycerol + Phosphate | cytosol | 3.1.3.2, 3.1.3.21 | lcl_CP036346_1_prot_QMW74040_1_942 | -
GALS3: A-galactosidase (melibiose) | H2O + Melibiose => D-Galactose + D-Glucose | cytosol | 3.2.1.22 | lcl_CP036346_1_prot_QMW74123_1_1028 | -
GALKr: Galactokinase | ATP + D-Galactose <=> ADP + Alpha-D-Galactose 1-phosphate + H+ | cytosol | 2.7.1.6 | lcl_CP036346_1_prot_QMW74109_1_1014 | -
GLTPD: Galactitol-1-phosphate dehydrogenase | Galactitol 1-phosphate + NAD+ <=> H+ + NADH + D-Tagatose 6-phosphate | cytosol | 1.1.1.251 | - | -
PFK_2: Phosphofructokinase | ATP + D-Tagatose 6-phosphate => ADP + H+ + D-Tagatose 1,6-biphosphate | cytosol | 2.7.1.11, 2.7.1.144, 2.7.1.56 | lcl_CP036346_1_prot_QMW74003_1_902 or lcl_CP036346_1_prot_QMW74080_1_984 | -
GUI1: Glucuronate isomerase (D-glucuronate) | D-Glucuronate <=> D-Fructuronate | cytosol | 5.3.1.12 | - | -
MANAO: Mannonate oxidoreductase | D-Mannonate + NAD+ <=> D-Fructuronate + H+ + NADH | cytosol | 1.1.1.57 | - | -
LACZ: B-galactosidase | H2O + Lactose => D-Galactose + D-Glucose | cytosol | 3.2.1.108, 3.2.1.23 | lcl_CP036346_1_prot_QMW74115_1_1020 | -
MANPGH: 2-O-alpha-mannosyl-6-phosphate-D-glycerate hydrolase | H2O + 2(alpha-D-Mannosyl-6-phosphate)-D-glycerate => (R)-Glycerate + D-Mannose 6-phosphate | cytosol | 3.2.1.170 | lcl_CP036346_1_prot_QMW73447_1_320 or lcl_CP036346_1_prot_QMW73701_1_580 | -
MN6PP: Mannose 6-phosphate phosphatase | H2O + D-Mannose 6-phosphate => D-Mannose + Phosphate | cytosol | - | lcl_CP036346_1_prot_QMW74040_1_942 or lcl_CP036346_1_prot_QMW74248_1_1160 or lcl_CP036346_1_prot_QMW75239_1_2185 or lcl_CP036346_1_prot_QMW75299_1_2248 | -
HEX4: Hexokinase (D-mannose:ATP) | ATP + D-Mannose => ADP + H+ + D-Mannose 6-phosphate | cytosol | 2.7.1.1, 2.7.1.7 | lcl_CP036346_1_prot_QMW74282_1_1195 | -
PMANM: Phosphomannomutase | D-Mannose 1-phosphate <=> D-Mannose 6-phosphate | cytosol | 5.4.2.8 | lcl_CP036346_1_prot_QMW75179_1_2123 | -
MNNH: D-mannonate hydrolyase | D-Mannonate => 2-Dehydro-3-deoxy-D-gluconate + H2O | cytosol | 4.2.1.8 | lcl_CP036346_1_prot_QMW75842_1_2804 | -
DDGLK: 2-dehydro-3-deoxygluconokinase | 2-Dehydro-3-deoxy-D-gluconate + ATP => 2-Dehydro-3-deoxy-D-gluconate 6-phosphate + ADP + H+ | cytosol | 2.7.1.178, 2.7.1.45 | lcl_CP036346_1_prot_QMW74291_1_1204 | -
OBTFL: 2-Oxobutanoate formate lyase | 2-Oxobutanoate + CoA => Formate + Propanoyl-CoA | cytosol | 2.3.1.54 | lcl_CP036346_1_prot_QMW73906_1_795 or lcl_CP036346_1_prot_QMW75349_1_2298 or (lcl_CP036346_1_prot_QMW73950_1_843 and lcl_CP036346_1_prot_QMW73951_1_844) | -
PTA2: Phosphate acetyltransferase | Phosphate + Propanoyl-CoA => CoA + Propanoyl phosphate | cytosol | 2.3.1.222, 2.3.1.8 | lcl_CP036346_1_prot_QMW75716_1_2674 | -
PPM: Phosphopentomutase | Alpha-D-Ribose 1-phosphate <=> Alpha-D-Ribose 5-phosphate | cytosol | 5.4.2.2, 5.4.2.7 | lcl_CP036346_1_prot_QMW74584_1_1508 | -
R5PP: Ribose 5-phosphate phosphatase | H2O + Alpha-D-Ribose 5-phosphate => Phosphate + D-Ribose | cytosol | - | lcl_CP036346_1_prot_QMW74040_1_942 or lcl_CP036346_1_prot_QMW75299_1_2248 or lcl_CP036346_1_prot_QMW75942_1_2909 | -
RBK: Ribokinase | ATP + D-Ribose => ADP + H+ + Alpha-D-Ribose 5-phosphate | cytosol | 2.7.1.15 | - | -
RU5PP: Ribulose-5-Phosphate Phosphatase | H2O + D-Ribulose 5-phosphate => Phosphate + D-Ribulose | cytosol | - | lcl_CP036346_1_prot_QMW75942_1_2909 | -
SUCR: Sucrose hydrolyzing enzyme | H2O + Sucrose => D-Fructose + D-Glucose | cytosol | 2.4.1.10, 2.4.1.4, 2.4.1.9, 3.2.1.10, 3.2.1.20, 3.2.1.26, 3.2.1.48 | lcl_CP036346_1_prot_QMW73795_1_680 or lcl_CP036346_1_prot_QMW73914_1_803 | -
TRE6PH: Trehalose-6-phosphate hydrolase | H2O + Alpha,alpha'-Trehalose 6-phosphate => D-Glucose 6-phosphate + D-Glucose | cytosol | 3.2.1.122, 3.2.1.93 | lcl_CP036346_1_prot_QMW75258_1_2204 or lcl_CP036346_1_prot_QMW75913_1_2876 | -
TREHpp: Alpha,alpha-trehalase (periplasm) | H2O + Trehalose => 2 D-Glucose | periplasm | 3.2.1.28 | - | -
UDPG4E: UDPglucose 4-epimerase | UDPglucose <=> UDPgalactose | cytosol | 5.1.3.2 | lcl_CP036346_1_prot_QMW73957_1_850 or lcl_CP036346_1_prot_QMW74106_1_1011 or lcl_CP036346_1_prot_QMW75076_1_2019 or lcl_CP036346_1_prot_QMW75449_1_2402 | -
AMALT1: Amylomaltase (maltotriose) | Maltose + Maltotriose => D-Glucose + Maltotetraose | cytosol | 2.4.1.25 | lcl_CP036346_1_prot_QMW74640_1_1565 | -
AMALT2: Amylomaltase (maltotetraose) | Maltose + Maltotetraose => D-Glucose + Maltopentaose | cytosol | 2.4.1.25 | lcl_CP036346_1_prot_QMW74640_1_1565 | -
AMALT3: Amylomaltase (maltopentaose) | Maltose + Maltopentaose => D-Glucose + Maltohexaose | cytosol | 2.4.1.25 | lcl_CP036346_1_prot_QMW74640_1_1565 | -
AMALT4: Amylomaltase (maltohexaose) | Maltose + Maltohexaose => D-Glucose + Maltoheptaose | cytosol | 2.4.1.25 | lcl_CP036346_1_prot_QMW74640_1_1565 | -
MLTG5: Maltodextrin glucosidase (maltoheptaose) | H2O + Maltoheptaose => D-Glucose + Maltohexaose | cytosol | 3.2.1.20 | lcl_CP036346_1_prot_QMW73795_1_680 | -
MLTG4: Maltodextrin glucosidase (maltohexaose) | H2O + Maltohexaose => D-Glucose + Maltopentaose | cytosol | 3.2.1.20 | lcl_CP036346_1_prot_QMW73795_1_680 | -
MLTG3: Maltodextrin glucosidase (maltopentaose) | H2O + Maltopentaose => D-Glucose + Maltotetraose | cytosol | 3.2.1.20, 3.2.1.74 | lcl_CP036346_1_prot_QMW73795_1_680 | -
MLTG2: Maltodextrin glucosidase (maltotetraose) | H2O + Maltotetraose => D-Glucose + Maltotriose | cytosol | - | lcl_CP036346_1_prot_QMW73795_1_680 | -
MLTG1: Maltodextrin glucosidase (maltotriose) | H2O + Maltotriose => D-Glucose + Maltose | cytosol | 3.2.1.20 | lcl_CP036346_1_prot_QMW73795_1_680 | -

Genes: lcl_CP036346_1_prot_QMW74773_1_1710, lcl_CP036346_1_prot_QMW75030_1_1971, lcl_CP036346_1_prot_QMW75032_1_1973, lcl_CP036346_1_prot_QMW75235_1_2181, lcl_CP036346_1_prot_QMW75702_1_2660, lcl_CP036346_1_prot_QMW75840_1_2802, lcl_CP036346_1_prot_QMW74766_1_1703, lcl_CP036346_1_prot_QMW73238_1_104, lcl_CP036346_1_prot_QMW74252_1_1164, lcl_CP036346_1_prot_QMW74539_1_1462, lcl_CP036346_1_prot_QMW75634_1_2592, lcl_CP036346_1_prot_QMW75966_1_2934, lcl_CP036346_1_prot_QMW74640_1_1565, lcl_CP036346_1_prot_QMW73191_1_57, lcl_CP036346_1_prot_QMW75412_1_2364, lcl_CP036346_1_prot_QMW74444_1_1361, lcl_CP036346_1_prot_QMW73185_1_51, lcl_CP036346_1_prot_QMW73801_1_687, lcl_CP036346_1_prot_QMW73826_1_713, lcl_CP036346_1_prot_QMW74454_1_1371, lcl_CP036346_1_prot_QMW74951_1_1892, lcl_CP036346_1_prot_QMW75205_1_2150, lcl_CP036346_1_prot_QMW75571_1_2526, lcl_CP036346_1_prot_QMW75622_1_2580, lcl_CP036346_1_prot_QMW75991_1_2961, lcl_CP036346_1_prot_QMW75307_1_2256, lcl_CP036346_1_prot_QMW74291_1_1204, lcl_CP036346_1_prot_QMW74298_1_1211, lcl_CP036346_1_prot_QMW73904_1_793, lcl_CP036346_1_prot_QMW75958_1_2926, lcl_CP036346_1_prot_QMW74040_1_942, lcl_CP036346_1_prot_QMW75299_1_2248, lcl_CP036346_1_prot_QMW75942_1_2909, lcl_CP036346_1_prot_QMW74248_1_1160, lcl_CP036346_1_prot_QMW73914_1_803, lcl_CP036346_1_prot_QMW75218_1_2163, lcl_CP036346_1_prot_QMW73806_1_692, lcl_CP036346_1_prot_QMW74060_1_964, lcl_CP036346_1_prot_QMW74161_1_1067, lcl_CP036346_1_prot_QMW74109_1_1014, lcl_CP036346_1_prot_QMW74123_1_1028, lcl_CP036346_1_prot_QMW75239_1_2185, lcl_CP036346_1_prot_QMW74282_1_1195, lcl_CP036346_1_prot_QMW73908_1_797, lcl_CP036346_1_prot_QMW74115_1_1020, lcl_CP036346_1_prot_QMW74999_1_1940, lcl_CP036346_1_prot_QMW75829_1_2791, lcl_CP036346_1_prot_QMW73447_1_320, lcl_CP036346_1_prot_QMW73701_1_580, lcl_CP036346_1_prot_QMW73795_1_680, lcl_CP036346_1_prot_QMW75842_1_2804, lcl_CP036346_1_prot_QMW73906_1_795, lcl_CP036346_1_prot_QMW75349_1_2298, lcl_CP036346_1_prot_QMW73950_1_843, lcl_CP036346_1_prot_QMW73951_1_844, lcl_CP036346_1_prot_QMW74003_1_902, lcl_CP036346_1_prot_QMW74080_1_984, lcl_CP036346_1_prot_QMW74736_1_1671, lcl_CP036346_1_prot_QMW75709_1_2667, lcl_CP036346_1_prot_QMW75179_1_2123, lcl_CP036346_1_prot_QMW74584_1_1508, lcl_CP036346_1_prot_QMW75716_1_2674, lcl_CP036346_1_prot_QMW73890_1_779, lcl_CP036346_1_prot_QMW75258_1_2204, lcl_CP036346_1_prot_QMW75913_1_2876, lcl_CP036346_1_prot_QMW73957_1_850, lcl_CP036346_1_prot_QMW74106_1_1011, lcl_CP036346_1_prot_QMW75076_1_2019, lcl_CP036346_1_prot_QMW75449_1_2402